One subsystem of AGORA2 Salmonella enterica subsp enterica serovar Paratyphi B str SPB7, a genome-scale metabolic model of Salmonella enterica subsp enterica serovar Paratyphi B str SPB7, version 2.01: 4 reactions and 6 genes.

1. 3alpha,7alpha,24-trihydroxy-5beta-cholestanoyl-CoA oxidoreductase (NAD)
   25(S)-trihydroxycoprostanoyl-CoA + NAD+ ⇌ 3a,7a-Dihydroxy-5b-24-oxocholestanoyl-CoA + H+ + NADH  (cytosol)
   Genes: SPAB_RS20090 or SPAB_RS02390

2. cholesterol ester acylhydrolase
   H2O + cholesterol ester ⇌ R total 2 position + cholesterol + H+  (cytosol)
   Genes: WP_000210992.1

3. 11-Deoxycorticosterone ketol-isomerase
   11-deoxycorticosterone ⇌ 20-Hydroxy-3-oxopregn-4-en-21-al  (cytosol)
   Genes: WP_000724134.1 or SPAB_RS15075

4. Steryl-Sulfatase, EC 3.1.6.2
   3beta-hydroxyandrost-5-en-17-one 3-sulfate(1-) + H2O → 3beta-hydroxyandrost-5-en-17-one + H+ + sulfate  (cytosol)
   Genes: SPAB_RS00420
   KEGG R03404; MetaNetX MNXR104605

Subsystem: Steroid metabolism